One subsystem of AGORA2 Escherichia coli 6 0172, a genome-scale metabolic model of Escherichia coli 6 0172, version 2.01: 4 reactions and 2 genes.

- Coniferaldehyde + H2O + NADP+ ⇌ Ferulate + 2 H+ + NADPH in the cytosol. Coniferyl aldehyde:NADP oxidoreductase, encoded by BC30_RS16245 or WP_001299679.1.
- Coniferaldehyde + H2O + NAD+ ⇌ Ferulate + 2 H+ + NADH in the cytosol. Coniferyl aldehyde:NAD oxidoreductase, encoded by WP_001299679.1 or BC30_RS16245.
- H2O + NADP+ + Sinapaldehyde ⇌ 2 H+ + NADPH + Sinapate in the cytosol. sinapoyl aldehyde:NADP oxidoreductase, encoded by WP_001299679.1 or BC30_RS16245.
- H2O + NAD+ + Sinapaldehyde ⇌ 2 H+ + NADH + Sinapate in the cytosol. sinapoyl aldehyde:NAD oxidoreductase, encoded by BC30_RS16245 or WP_001299679.1.

Genes: BC30_RS16245, WP_001299679.1

Subsystem: Phenylpropanoid biosynthesis